sorbitol biosynthesis II in Phycisphaera mikurensis
Subsystem of Phycisphaera-mikurensis (paromita98/RECONSTRUCTION-OF-GENOME-SCALE-METABOLIC-MODEL), a genome-scale metabolic model of Phycisphaera mikurensis. It holds 6 reactions.

1. D-Glucono-1,5-lactone lactonohydrolase (rxn01107_c0), EC 3.1.1.17
   H2O + Gluconolactone -> H+ + GLCN  (cytosol)

2. ATP:D-Gluconate 6-phosphotransferase (rxn01275_c0), EC 2.7.1.12
   ATP + GLCN -> H+ + ADP + 6-Phospho-D-gluconate  (cytosol)

3. L-Arabinono-1,5-lactone lactonohydrolase (rxn01829_c0), EC 3.1.1.17
   H2O + L-Arabinono-1,5-lactone -> H+ + L-Arabinonate  (cytosol)

4. L-Gulono-1,4-lactone lactonohydrolase (rxn02100_c0), EC 3.1.1.17
   H2O + L-Gulonolactone <-> H+ + Gulonate  (cytosol)

5. epsilon-Caprolactone lactonohydrolase (rxn02663_c0), EC 3.1.1.17
   H2O + 2-Oxepanone -> H+ + 6-Hydroxyhexanoate  (cytosol)

6. L-Dehydroascorbate lactonohydrolase (rxn03275_c0), EC 3.1.1.17
   H2O + Dehydroascorbate -> 2,3-Dioxo-L-gulonate  (cytosol)